Model Exported from COBRA Toolbox (emilpaulitz/PCM): MetaCyc:inosine-5'-phosphate biosynthesis II
Organism: Arabidopsis thaliana
5 reactions and 5 genes.

1. IMP 1,2-hydrolase (decyclizing) (R01127), EC 3.5.4.10
   H2O, water + Inosine 5-Monophosphate <=> 5-Formamidoimidazole-4-carboxamide ribotide  (chloroplast)
   Genes: LOC110898870 or lcl_NC_035445.2_prot_XP_022001419.1_2457

2. 1-(5-phospho-D-ribosyl)-5-amino-4-imidazolecarboxylate carboxy-lyase (R04209), EC 4.1.1.21
   H+, proton + 5-amino-1-(5-phosphonato-D-ribosyl)imidazolium-4-carboxylate <=> CO2, carbon dioxide + 5-Aminoimidazole ribonucleotide  (chloroplast)
   Genes: LOC110936856 or LOC110941521

3. PIMCAR carboxy-lyase (PIMCARCL_h), EC 4.1.1.21
   CO2, carbon dioxide + 5-Aminoimidazole ribonucleotide => H+, proton + 5-amino-1-(5-phosphonato-D-ribosyl)imidazolium-4-carboxylate  (chloroplast)
   Genes: LOC110936856 or LOC110941521

4. SAICAR synthetase (SAICARS_h), EC 6.3.2.6
   Adenosine 5-triphosphate + Aspartate + 5-amino-1-(5-phosphonato-D-ribosyl)imidazolium-4-carboxylate => Adenosine 5-diphosphate + Orthophosphate + 2 H+, proton + (2S)-2-[5-amino-1-(5-O-phosphonato-beta-D-ribosyl)imidazole-4-carboxamido]succinate  (chloroplast)
   Genes: LOC110915565

5. 1-(5'-phosphoribosyl)-5-amino-4-(N-succinocarboxamide)-imidazole AMP-lyase (R04559), EC 4.3.2.2
   (2S)-2-[5-amino-1-(5-O-phosphonato-beta-D-ribosyl)imidazole-4-carboxamido]succinate => Fumarate + 5-amino-1-(5-phospho-D-ribosyl)imidazole-4-carboxamide  (chloroplast)

Genes: LOC110898870, lcl_NC_035445.2_prot_XP_022001419.1_2457, LOC110936856, LOC110941521, LOC110915565